Organism: Saccharomyces cerevisiae S288C
Source: YMDB

## Reactions of these enzymes among the pathway's metabolites
1. PA(10:0/18:0) + Hydrogen Ion + Cytidine triphosphate => Pyrophosphate + CDP-DG(10:0/18:0); enzyme: Phosphatidate cytidylyltransferase (CDS1), Phosphatidate cytidylyltransferase, mitochondrial (TAM41)
2. CDP-DG(10:0/18:0) + Glycerol 3-phosphate => PGP(16:0/16:0) + Hydrogen Ion + Cytidine monophosphate; enzyme: CDP-diacylglycerol--glycerol-3-phosphate 3-phosphatidyltransferase (PGS1)
3. PGP(16:0/16:0) + water => phosphate + PG(16:0/16:0); enzyme: Phosphatidylglycerophosphatase GEP4, mitochondrial (GEP4)
4. PG(16:0/16:0) + CDP-DG(18:1(11Z)/24:0) => Cytidine monophosphate + Hydrogen Ion + CL(10:0/18:0/18:1(11Z)/24:0); enzyme: Cardiolipin synthase (CRD1)
5. CL(10:0/18:0/18:1(11Z)/24:0) => 1-MLCL(0:0/16:0/16:0/16:0); enzyme: Cld1p (N1P9W4)
6. 2-MLCL(16:0/16:0/16:0/0:0) => CL(10:0/18:0/18:1(11Z)/24:0); enzyme: Taz1p (N1NWI7)

## Proteins
Probable 1-acyl-sn-glycerol-3-phosphate acyltransferase (SLC1, YDL052C, P33333); Glycerol-3-phosphate O-acyltransferase 1 (GPT1, YBL011W, P32784); Glycerol-3-phosphate O-acyltransferase 2 (GPT2, YKR067W, P36148); Lysophospholipid acyltransferase (ALE1, YOR175C, Q08548); CDP-diacylglycerol--glycerol-3-phosphate 3-phosphatidyltransferase (PGS1, YCL004W, P25578); Phosphatidate cytidylyltransferase (CDS1, YBR029C, P38221); Cardiolipin synthase (CRD1, YDL142C, Q07560); Lipase 5 (TGL5, YOR081C, Q12043); Lipase 4 (TGL4, YKR089C, P36165); Phosphatidylglycerophosphatase GEP4, mitochondrial (GEP4, YHR100C, P38812); Taz1p (N1NWI7); Cld1p (N1P9W4); Mitochondrial distribution and morphology protein 35 (MDM35, YKL053C-A, O60200); Mitochondrial distribution and morphology protein 10 (MDM10, YAL010C, P18409); Maintenance of mitochondrial morphology protein 1 (MMM1, YLL006W, P41800); Mitochondrial distribution and morphology protein 34 (MDM34, YGL219C, P53083); Phosphatidate cytidylyltransferase, mitochondrial (TAM41, YGR046W, P53230); Protein UPS1, mitochondrial (UPS1, YLR193C, Q05776); Lysophosphatidic acid:oleoyl-CoA acyltransferase 1 (LOA1, YPR139C, Q06508); Mitochondrial distribution and morphology protein 12 (MDM12, YOL009C, Q92328)

## Metabolites
Coenzyme A; Glycerol 3-phosphate; Pyrophosphate; LPA(16:0/0:0); Cytidine triphosphate; Palmityl-CoA; Dihydroxyacetone phosphate; Cytidine monophosphate; NADPH; NADP; hexadec-2-enoyl-CoA; palmitoyl-CoA; hydron; water; phosphate; PA(16:0/16:1(9Z)); CL(10:0/18:0/18:1(11Z)/24:0); 1-MLCL(0:0/16:0/16:0/16:0); 2-MLCL(16:0/16:0/16:0/0:0); CDP-DG(10:0/18:0); CDP-DG(18:1(11Z)/24:0); PA(10:0/18:0); PGP(16:0/16:0); PG(16:0/16:0); Glycerone phosphate

Pathway: Cardiolipin Biosynthesis CL(10:0/18:0/18:1(11Z)/24:0) (PW005638)